# Cardiolipin Biosynthesis CL(16:0/18:0/18:0/18:1(11Z)) (SMP0098395, PW099418)

Organism: Drosophila melanogaster
Category: Metabolic

## Description
Cardiolipin (CL) is an important component of the inner mitochondrial membrane where it constitutes about 20% of the total lipid composition. It is essential for the optimal function of numerous enzymes that are involved in mitochondrial energy metabolism (Wikipedia). Cardiolipin biosynthesis occurs mainly in the mitochondria, but there also exists an alternative synthesis route for CDP-diacylglycerol that takes place in the endoplasmic reticulum. This second route may supplement this pathway. All membrane-localized enzymes are coloured dark green in the image. First, dihydroxyacetone phosphate (or glycerone phosphate) from glycolysis is used by the cytosolic enzyme glycerol-3-phosphate dehydrogenase [NAD(+)] to synthesize sn-glycerol 3-phosphate. Second, the mitochondrial outer membrane enzyme glycerol-3-phosphate acyltransferase esterifies an acyl-group to the sn-1 position of sn-glycerol 3-phosphate to form 1-acyl-sn-glycerol 3-phosphate (lysophosphatidic acid or LPA). Third, the enzyme 1-acyl-sn-glycerol-3-phosphate acyltransferase converts LPA into phosphatidic acid (PA or 1,2-diacyl-sn-glycerol 3-phosphate) by esterifying an acyl-group to the sn-2 position of the glycerol backbone. PA is then transferred to the inner mitochondrial membrane to continue cardiolipin synthesis. Fourth, magnesium-dependent phosphatidate cytidylyltransferase catalyzes the conversion of PA into CDP-diacylglycerol. Fifth, CDP-diacylglycerol--glycerol-3-phosphate 3-phosphatidyltransferase synthesizes phosphatidylglycerophosphate (PGP). Sixth, phosphatidylglycerophosphatase and protein-tyrosine phosphatase dephosphorylates PGP to form phosphatidylglycerol (PG). Last, cardiolipin synthase catalyzes the synthesis of cardiolipin by transferring a phosphatidyl group from a second CDP-diacylglycerol to PG. It requires a divalent metal cation cofactor.

## Proteins
Phosphatidate cytidylyltransferase (CdsA-RA, B6IDT4); BcDNA.GH07066 (mino, Q9Y137); 1-acyl-sn-glycerol-3-phosphate acyltransferase (Agpat1, Q9VYJ4); Glycerol-3-phosphate dehydrogenase [NAD(+)], cytoplasmic (Gpdh, Q9VML0); CDP-diacylglycerol--glycerol-3-phosphate 3-phosphatidyltransferase (PL D, Q9VE36); Phosphatidylglycerophosphatase and protein-tyrosine phosphatase 1 (PTPMT1, Q9VCI6); Probable cardiolipin synthase (CMP-forming) (CLS, Q9VBN4)

## Metabolites
CDP-DG(16:0/18:0); CDP-DG(18:0/18:1(11Z)); CL(16:0/18:0/18:0/18:1(11Z)); Coenzyme A; Cytidine monophosphate; Cytidine triphosphate; Dihydroxyacetone phosphate; Glycerol 3-phosphate; Hydrogen Ion; LPA(16:0/0:0); NAD; NADH; PA(16:0/18:0); PG(16:0/18:0); PGP(16:0/18:0); Palmityl-CoA; Phosphate; Pyrophosphate; Stearoyl-CoA; Water

## Steps
1. NADH + Dihydroxyacetone phosphate + Hydrogen Ion => NAD + Glycerol 3-phosphate; catalyst: Glycerol-3-phosphate dehydrogenase [NAD(+)], cytoplasmic (Gpdh)
2. Palmityl-CoA + Glycerol 3-phosphate => Coenzyme A + LPA(16:0/0:0); catalyst: BcDNA.GH07066 (mino)
3. Stearoyl-CoA + LPA(16:0/0:0) => Coenzyme A + PA(16:0/18:0); catalyst: 1-acyl-sn-glycerol-3-phosphate acyltransferase (Agpat1)
4. Transport: PA(16:0/18:0) [Mitochondrial Outer Membrane] => PA(16:0/18:0) [Mitochondrial Inner Membrane]
5. Cytidine triphosphate + PA(16:0/18:0) => CDP-DG(16:0/18:0) + Pyrophosphate; catalyst: Phosphatidate cytidylyltransferase (CdsA-RA); EC 2.7.7.41
6. CDP-DG(16:0/18:0) + Glycerol 3-phosphate => Cytidine monophosphate + PGP(16:0/18:0); catalyst: CDP-diacylglycerol--glycerol-3-phosphate 3-phosphatidyltransferase (PL D); EC 2.7.8.5
7. Water + PGP(16:0/18:0) => PG(16:0/18:0) + Phosphate; catalyst: Phosphatidylglycerophosphatase and protein-tyrosine phosphatase 1 (PTPMT1)
8. PG(16:0/18:0) + CDP-DG(18:0/18:1(11Z)) => Cytidine monophosphate + CL(16:0/18:0/18:0/18:1(11Z)); catalyst: Probable cardiolipin synthase (CMP-forming) (CLS)

## Linked pathways
Glycolysis via Dihydroxyacetone phosphate